Pathway: ABC transporters - Lacticaseibacillus paracasei BD-II
KEGG pathway lcs02010
Organism: Lacticaseibacillus paracasei BD-II (Prokaryotes > Bacteria > Bacilli > Lacticaseibacillus)
The steps and any description are KEGG's general ones. This genome's genes are matched to them by orthology.
Class: Environmental Information Processing > Membrane transport

The ATP-binding cassette (ABC) transporters form one of the largest known protein families, and are widespread in bacteria, archaea, and eukaryotes. They couple ATP hydrolysis to active transport of a wide variety of substrates such as ions, sugars, lipids, sterols, peptides, proteins, and drugs. The structure of a prokaryotic ABC transporter usually consists of three components; typically two integral membrane proteins each having six transmembrane segments, two peripheral proteins that bind and hydrolyze ATP, and a periplasmic (or lipoprotein) substrate-binding protein. Many of the genes for the three components form operons as in fact observed in many bacterial and archaeal genomes. On the other hand, in a typical eukaryotic ABC transporter, the membrane spanning protein and the ATP-binding protein are fused, forming a multi-domain protein with the membrane-spanning domain (MSD) and the nucleotide-binding domain (NBD).

Interactions and regulation (reference wiring, genes placed by orthology):
* Orthophosphate is linked to the complex of pstB/LCBD_1034 [pstB] + LCBD_1033 [pstA] + LCBD_1032 [pstC] + LCBD_1031 [pstS]/LCBD_1489 [pstS] (relation type not given).
* L-Glutamine is linked to the complex of LCBD_3072 [glnQ] + LCBD_3074 [glnH]/LCBD_3073 [glnH] (relation type not given).
* Orthophosphoric monoester is linked to the complex of LCBD_2631 [phnC] + LCBD_2632 [phnE]/LCBD_2633 [phnE] + LCBD_2630 [phnD] (relation type not given).
* Alkanesulfonate is linked to the complex of LCBD_2640 [ssuB] + ssuD + LCBD_2637 [ssuA] (relation type not given).
* L-Aspartate/L-Glutamate/L-Glutamine is linked to the complex of LCBD_2161 [peb1A] + LCBD_2159 [peb1B]/LCBD_2160 [peb1B] + LCBD_2162 [peb1C] (relation type not given).
* Spermidine/Putrescine is linked to the complex of potA + LCBD_1153 [potB] + LCBD_1154 [potC] + LCBD_1155 [potD] (relation type not given).
* L-Cystine is linked to the complex of LCBD_0665 [tcyB] + LCBD_0664 [tcyA] (relation type not given).
* L-Cystine is linked to the complex of glnQ + LCBD_0460 [tcyM] + LCBD_0461 [tcyL] + LCBD_0459 [tcyK] (relation type not given).
* Bacitracin is linked to the complex of LCBD_1937 [bceA] + LCBD_1936 [bceB] (relation type not given).
* L-Arginine/L-Lysine/L-Histidine is linked to the complex of gnlP/LCBD_3035 [artQ] + LCBD_1544 [artR] (relation type not given).
* Maltose/Maltodextrin is linked to LCBD_1126 [msmX]/LCBD_1137 [msmX] (relation type not given).
* Betaine/Choline/L-Proline is linked to the complex of proV + LCBD_2312 [proW] + LCBD_2311 [proX] (relation type not given).
* Betaine/Choline/L-Proline is linked to the complex of LCBD_0067 [opuA]/LCBD_2811 [opuA] + LCBD_0064 [opuBD]/LCBD_0066 [opuBD] + ABC-type transport system/LCBD_2812 [opuC] (relation type not given).
* Galactose oligosaccharide/Cyclomaltodextrin/Maltodextrin is linked to the complex of LCBD_1126 [msmX]/LCBD_1137 [msmX] + LCBD_1130 [ganQ] + malC + LCBD_1128 [cycB] (relation type not given).
* L-Lysine is linked to the complex of LCBD_3062 [lysY] + LCBD_3061 [lysX1] (relation type not given).
* L-Valine/L-Leucine/L-Isoleucine is linked to the complex of LCBD_0266 [livF] + LCBD_0265 [livG] + LCBD_0264 [livM] + LCBD_0263 [livH] + LCBD_0262 [livK] (relation type not given).
* Bacitracin is linked to the complex of LCBD_1620 [braD] + LCBD_1619 [braE] (relation type not given).
* Melibiose/Raffinose/Isomaltotriose is linked to LCBD_1126 [msmX]/LCBD_1137 [msmX] (relation type not given).
* Mannitol/D-Sorbitol is linked to LCBD_1126 [msmX]/LCBD_1137 [msmX] (relation type not given).
* D-Methionine is linked to the complex of metN + LCBD_1379 [metI] + LCBD_0483 [metQ]/LCBD_1376 [metQ]/LCBD_1377 [metQ] (relation type not given).
* Sucrose/Maltose/alpha,alpha-Trehalose is linked to LCBD_1126 [msmX]/LCBD_1137 [msmX] (relation type not given).
* Oligopeptide is linked to the complex of LCBD_2219 [oppF]/LCBD_2077 [oppF] + LCBD_2078 [oppD]/LCBD_2220 [oppD] + LCBD_2080 [oppC]/LCBD_2221 [oppC] + LCBD_2081 [oppB]/LCBD_2222 [oppB] + oppA group (oppA, LCBD_0306 [oppA], LCBD_2223 [oppA], LCBD_1405 [oppA], LCBD_3020 [oppA]) (relation type not given).
* Cellobiose is linked to LCBD_1126 [msmX]/LCBD_1137 [msmX] (relation type not given).
* alpha-1,5-L-Arabinobiose/alpha-1,5-L-Arabinotriose/alpha-1,5-L-Arabinotetraose is linked to LCBD_1126 [msmX]/LCBD_1137 [msmX] (relation type not given).
* Chitobiose is linked to LCBD_1126 [msmX]/LCBD_1137 [msmX] (relation type not given).
* Manganese is linked to the complex of LCBD_2607 [mntA] + LCBD_2606 [mntB] + LCBD_2605 [mntC] (relation type not given).
* D-Glucose/D-Mannose is linked to LCBD_1126 [msmX]/LCBD_1137 [msmX] (relation type not given).
* AI-2/D-Ribose/D-Xylose is linked to the complex of LCBD_0323 [rbsA] + rbsC + LCBD_0325 [rbsB] (relation type not given).
* Biotin is linked to LCBD_2394 [bioY] (relation type not given).
* Biotin is linked to the complex of LCBD_0440 [ecfT]/LCBD_2657 [ecfT]/LCBD_0313 [ecfT] + LCBD_2659 [ecfA1] + LCBD_2394 [bioY] + LCBD_2658 [ecfA2] (relation type not given).
* sn-Glycerol 3-phosphate is linked to the complex of malK + LCBD_2981 [ugpE] + upgA (relation type not given).

Genes:
* LCBD_2637: hypothetical protein [K15553]
* ssuD (LCBD_2641): SsuD [K15554]
* LCBD_2640: ABC transporter related protein [K15555; EC 7.6.2.14]
* LCBD_1155: Spermidine/putrescine-binding periplasmic protein PotD [K11069]
* LCBD_1154: Spermidine/putrescine-binding periplasmic protein [K11070]
* LCBD_1153: Spermidine/putrescine import ATP-binding protein PotA [K11071]
* potA (LCBD_1152): hypothetical protein [K11072; EC 7.6.2.11]
* LCBD_2311: putative glycine betaine ABC transporter substrate-binding and permease component [K02002]
* LCBD_2312: hypothetical protein [K02001]
* proV (LCBD_2313): Glycine betaine/L-proline transport ATP binding subunit [K02000; EC 7.6.2.9]
* ABC-type transport system (LCBD_0065): putative betaine/proline/choline transporter; putative membrane protein [K05845]
* LCBD_2812: Choline transporter [K05845]
* LCBD_0064: Proline/glycine betaine ABC transporter permease [K05846]
* LCBD_0066: ABC transporter, fused inner membrane component and substrate-binding domain [K05846]
* LCBD_0067: Putative ABC transporter ATP/GTP-binding protein [K05847; EC 7.6.2.9]
* LCBD_2811: ABC transporter, ATP-binding protein [K05847; EC 7.6.2.9]
* LCBD_1126: ABC transporter [K10112; EC 7.5.2.-]
* LCBD_1137: ABC transporter ATP-binding protein [K10112; EC 7.5.2.-]
* LCBD_1128: Maltose ABC transporter, periplasmic maltose-binding protein [K15770]
* malC (LCBD_1129): hypothetical protein [K15771]
* LCBD_1130: Binding-protein-dependent transport systems inner membrane component [K15772]
* LCBD_0325: Ribose ABC transporter, permease [K10439]
* rbsC (LCBD_0324): Sugar ABC transporter, permease protein [K10440]
* LCBD_0323: ABC transporter-related protein [K10441; EC 7.5.2.7]
* LCBD_0322: D-ribose pyranase [K06726; EC 5.4.99.62]
* upgA (LCBD_2982): sn-glycerol-3-phosphate ABC transporter, periplasmic glycerol-3-phosphate-binding protein [K05814]
* LCBD_2981: Binding-protein-dependent transport systems inner membrane component [K05815]
* malK (LCBD_2983): Bifunctional: maltose transport protein (ABC superfamily, atp_bind) (N-terminal); phenotypic repressor of mal operon (C-terminal) [K05816; EC 7.6.2.10]
* LCBD_1031: hypothetical protein [K02040]
* LCBD_1489: Phosphate ABC superfamily ATP binding cassette transporter, binding protein [K02040]
* LCBD_1032: Phosphate ABC transporter, inner membrane subunit PstC [K02037]
* LCBD_1033: hypothetical protein [K02038]
* LCBD_1034: Phosphate ABC transporter, ATP-binding protein [K02036; EC 7.3.2.1]
* pstB (LCBD_1035): Phosphate ABC transporter, ATP-binding protein [K02036; EC 7.3.2.1]
* LCBD_2630: Methyl-accepting chemotaxis protein [K02044]
* LCBD_2632: Phosphonate ABC transporter, inner membrane subunit [K02042]
* LCBD_2633: Phosphonate ABC transporter, inner membrane subunit [K02042]
* LCBD_2631: Phosphonate ABC transporter, ATP-binding protein [K02041; EC 7.3.2.2]
* LCBD_3074: Arginine/histidine ABC superfamily ATP binding cassette transporter permease [K10036]
* LCBD_3073: hypothetical protein [K10036]
* LCBD_3072: Glutamate/glutamine/aspartate/asparagine transport ATP-binding protein bztD [K10038; EC 7.4.2.1]
* LCBD_2161: Sugar binding protein [K10039]
* LCBD_2159: Arginine/histidine ABC superfamily ATP binding cassette transporter permease [K10040]
* LCBD_2160: Arginine/histidine ABC superfamily ATP binding cassette transporter permease [K10040]
* LCBD_2162: Amino acid ABC transporter ATP-binding protein, PAAT family [K10041; EC 7.4.2.1]
* LCBD_0664: Extracellular solute-binding protein family 3 [K02424]
* LCBD_0665: Polar amino acid ABC transporter, inner membrane subunit [K10009]
* LCBD_0459: Amino acid ABC transporter substrate-binding protein, PAAT family [K16957]
* LCBD_0461: Amino acid ABC transporter, permease protein, 3-TM region, His/Glu/Gln/Arg/opine [K16958]
* LCBD_0460: Putative glutamine ABC transporter, glutamine-binding protein/permease protein [K16959]
* glnQ (LCBD_0458): L-cystine ABC transporter, ATP-binding protein [K16960; EC 7.4.2.1]
* gnlP (LCBD_1543): Amino acid ABC transporter, amino acid-binding/permease protein [K17077, K23059]
* LCBD_3035: Amino acid ABC superfamily ATP binding cassette transporter, membrane protein [K17077, K23059]
* LCBD_1544: Putative glutamine transporter [K23060; EC 7.4.2.1]
* LCBD_3061: Amino acid ABC superfamily ATP binding cassette transporter, membrane protein [K17073]
* LCBD_3062: Amino acid ABC transporter, ATP-binding protein/permease protein, His/Glu/Gln/Arg/opine family [K17076]
* LCBD_0262: Branched chain amino acid ABC transporter, periplasmic amino acid-binding protein [K01999]
* LCBD_0263: Amino acid/amide ABC transporter membrane protein 1, HAAT family [K01997]
* LCBD_0264: Branched chain amino acid transport permease [K01998]
* LCBD_0265: ABC superfamily ATP binding cassette transporter [K01995]
* LCBD_0266: Putative branched-chain amino acid transporter ATP-binding protein [K01996]
* LCBD_0483: ABC superfamily ATP binding cassette transporter, binding protein [K02073]
* LCBD_1376: Outer membrane lipoprotein [K02073]
* LCBD_1377: Lipoprotein, YaeC family [K02073]
* LCBD_1379: Probable D-methionine transport system permease protein metI [K02072]
* metN (LCBD_1378): Putative D-methionine ABC transporter, ATP-binding protein [K02071]
* oppA (LCBD_2082): Extracellular solute-binding protein family 5 [K15580]
* LCBD_0306: Bacterial extracellular solute-binding protein, family 5 [K15580]
* oppA (LCBD_0169): Lipoprotein, peptide binding protein OppA-like protein [K15580]
* oppA (LCBD_2119): Lipoprotein, peptide binding protein OppA-like protein [K15580]
* LCBD_2223: Peptide ABC superfamily ATP binding cassette transporter, binding protein [K15580]
* LCBD_1405: Lipoprotein, peptide binding protein OppA-like protein [K15580]
* LCBD_3020: Oligopeptide ABC superfamily ATP binding cassette transporter, binding protein [K15580]
* LCBD_2081: Binding-protein-dependent transport systems inner membrane component [K15581]
* LCBD_2222: hypothetical protein [K15581]
* LCBD_2080: hypothetical protein [K15582]
* LCBD_2221: hypothetical protein [K15582]
* LCBD_2078: hypothetical protein [K15583]
* LCBD_2220: hypothetical protein [K15583]
* LCBD_2219: Probable ABC transporter ATP-binding protein [K10823]
* LCBD_2077: Probable ABC transporter ATP-binding protein [K10823]
* LCBD_2605: ABC transporter [K19975]
* LCBD_2606: ABC-3 protein [K19976]
* LCBD_2607: ABC transporter related protein [K19973; EC 7.2.2.5]
* LCBD_2394: Putative BioY family protein [K03523]
* LCBD_0440: ABC-type cobalt transport system, permease component [K16785]
* LCBD_2657: ABC transporter, permease component [K16785]
* LCBD_0313: ABC transporter permease component [K16785]
* LCBD_2659: Cobalt import ATP-binding protein CbiO 2 [K16786; EC 7.-.-.-]
* LCBD_2658: Cobalt transport protein ATP-binding subunit [K16787; EC 7.-.-.-]
* LCBD_0710: ABC transporter, permease protein [K11051]
* LCBD_0711: Daunorubicin resistance ATP-binding protein (DrrA) [K11050]
* LCBD_1936: ABC transporter, permease protein [K11632]
* LCBD_1937: ABC-type antimicrobial peptide transport system, ATPase component [K11631]
* LCBD_1619: ABC transporter, permease protein [K19084]
* LCBD_1620: hypothetical protein [K19083]
* ftsX (LCBD_1027): hypothetical protein [K09811]
* LCBD_1026: hypothetical protein [K09812]
* LCBD_2419: hypothetical protein [K16919]
* ccmA (LCBD_2420): ABC transporter-like protein [K16921]
* LCBD_1793: hypothetical protein [K18889]
* LCBD_1792: ABC transporter ATP binding/permease protein [K18890]
* tagA (LCBD_2298): hypothetical protein [K18104; EC 7.6.2.2]
* LCBD_0687: ABC transporter related protein [K18891]
* LCBD_0688: Multidrug/protein/lipid ABC transporter, ATP-binding and permease protein [K18892]
* LCBD_1347: ABC transporter-like protein [K18887]
* LCBD_0479: ABC-type multidrug transport system, ATPase and permease components [K18887]
* LCBD_1348: ABC transporter related protein [K18888]
* LCBD_2565: ABC-type bacteriocin transporter subfamily, putative [K20344]
* cydC1 (LCBD_2376): Putative ABC transporter [K16012]
* LCBD_2377: Putative ABC transporter [K16013]
* LCBD_0701: ABC transporter, ATPase component [K19350]
